One subsystem of EMBL GEMs Chlorobium phaeobacteroides BS1, a genome-scale metabolic model of Chlorobium phaeobacteroides BS1: 3 reactions and 4 genes.
The model file names no subsystems; reactions are grouped by the subsystem or pathway that their identifiers have in BiGG, VMH, KEGG or MetaCyc, so a group may be only a fragment of its pathway.

1. Glutamine synthetase, EC 6.3.1.2
   ATP + L-Glutamate + Ammonium => ADP + L-Glutamine + H+ + Phosphate  (cytosol)
   Genes: WP_012474386.1

2. Glutamate synthase (NADPH), EC 1.4.1.13
   2-Oxoglutarate + L-Glutamine + H+ + NADPH => 2 L-Glutamate + NADP+  (cytosol)
   Genes: WP_012475249.1 and WP_012475811.1

3. Glutamate Decarboxylase, EC 4.1.1.15
   L-Glutamate + H+ => 4-Aminobutanoate + CO2  (cytosol)
   Genes: WP_012475204.1

Subsystem: Glutamate metabolism